One subsystem of bin7.mdl (vicru93/Community-scale-metabolic-modelling-in-AD), a genome-scale metabolic model of an organism or community that the file does not name: 3 reactions.
The model file names no subsystems; reactions are grouped by the subsystem or pathway that their identifiers have in BiGG, VMH, KEGG or MetaCyc, so a group may be only a fragment of its pathway.

1. 1,4-dihydroxy-2-naphthoate octaprenyltransferase, EC 2.5.1.74
   1-4-Dihydroxy-2-naphthoate + Farnesylfarnesylgeraniol -> 2-Demethylmenaquinol 8 + CO2 + PPi  (cytosol)
   Rhea 30100; MetaNetX MNXR97408

2. 5-demethylubiquinone-8 methyltransferase, EC 2.1.1.64
   2-Octaprenyl-3-methyl-5-hydroxy-6-methoxy-1,4-benzoquinol + S-Adenosyl-L-methionine -> S-Adenosyl-homocysteine + H+ + Ubiquinol-8  (cytosol)
   MetaNetX MNXR97527

3. 2-Octaprenyl-6-methoxy-benzoquinol methylase, EC 2.1.1.201
   S-Adenosyl-L-methionine + 2-Octaprenyl-6-methoxy-1,4-benzoquinol -> S-Adenosyl-homocysteine + H+ + 2-Octaprenyl3-methyl-6-methoxy- 1,4-benzoquinol  (cytosol)
   MetaNetX MNXR115030

Subsystem: superpathway of chorismate metabolism